One subsystem of AGORA2 Enterococcus faecalis B5076, a genome-scale metabolic model of Enterococcus faecalis B5076, version 2.01: 14 reactions and 18 genes.

- 5-Deoxyadenosine + H2O -> 5-deoxyribose + Adenine in the cytosol. 5-deoxyadenosine nuclosidase, no gene assigned.
- S-Adenosyl-L-methionine + H+ -> S-Adenosylmethioninamine + CO2 in the cytosol. Adenosylmethionine Decarboxylase (EC 4.1.1.50), no gene assigned.
- agmatinium(2+) + H2O -> N-Carbamoylputrescine + Ammonium in the cytosol. Agmantine deiminase (EC 3.5.3.12), encoded by SQU_RS07175.
- L-arginine + H2O -> L-citrulline + Ammonium in the cytosol. Arginine deiminase (EC 3.5.3.6), encoded by SQU_RS04380.
- ATP + CO2 + Ammonium <-> ADP + Carbamoyl phosphate + 2 H+ in the cytosol. Carbamate kinase (EC 2.7.2.2), encoded by SQU_RS05785 or SQU_RS15340 or SQU_RS07180 or SQU_RS04390.
- 2-Oxoglutarate + erythro-4-hydroxy-L-glutamate(1-) -> 4-hydroxy-2-oxoglutarate(2-) + L-glutamate in the cytosol. L-Erythro-4-Hydroxyglutamate:2-Oxoglutarate Aminotransferase (EC 2.6.1.1), encoded by SQU_RS14555 or SQU_RS04445 or SQU_RS07885.
- 4-hydroxy-2-oxoglutarate(2-) <-> glyoxylate + Pyruvate in the cytosol. 2-dehydro-3-deoxy-phosphogluconate aldolase (EC 4.1.2.14), encoded by (SQU_RS05960 or SQU_RS18355 or SQU_RS14295) and (SQU_RS14295 or SQU_RS18355 or SQU_RS05960).
- ATP + L-glutamate -> ADP + L-Glutamate 5-phosphate in the cytosol. glutamate 5-kinase (EC 2.7.2.11), encoded by 1157412.3.81.peg.
- L-Glutamate 5-phosphate + H+ + NADPH <-> L-Glutamate 5-semialdehyde + NADP+ + phosphate in the cytosol. Glutamate-5-semialdehyde dehydrogenase, reversible (EC 1.2.1.41), encoded by 1157412.3.80.peg.
- N(2)-acetyl-L-ornithine + L-glutamate <-> N-acetyl-L-glutamate(2-) + Ornithine in the cytosol. ornithine transacetylase (EC 2.3.1.35), encoded by 1157412.3.2244_17.peg.
- 2-Oxoglutarate + Ornithine -> L-Glutamate 5-semialdehyde + L-glutamate in the cytosol. ornithine transaminase (EC 2.6.1.13), no gene assigned.
- 5-Methylthioadenosine + H2O -> 5-Methylthio-D-ribose + Adenine in the cytosol. methylthioadenosine nucleosidase (EC 3.2.2.16), encoded by SQU_RS15890 and SQU_RS15890.
- NADP+ + L-proline <-> 1-Pyrroline-5-carboxylate + 2 H+ + NADPH in the cytosol. L-ProlineNADP+ 5-oxidoreductase (EC 1.5.1.2), encoded by SQU_RS08225 or SQU_RS14785.
- NAD+ + L-proline -> 1-Pyrroline-5-carboxylate + 2 H+ + NADH in the cytosol. L-ProlineNAD+ 5-Oxidoreductase (EC 1.5.1.2, 1.5.99.8), encoded by SQU_RS08225 or SQU_RS14785.

Genes: SQU_RS07175, SQU_RS04380, SQU_RS05785, SQU_RS15340, SQU_RS07180, SQU_RS04390, SQU_RS05960, SQU_RS18355, SQU_RS14295, SQU_RS14555, SQU_RS04445, SQU_RS07885, 1157412.3.80.peg, 1157412.3.81.peg, SQU_RS15890, 1157412.3.2244_17.peg, SQU_RS08225, SQU_RS14785

Subsystem: Arginine and proline metabolism